# Biosynthesis of cofactors - Pseudoalteromonas marina (part 1 of 2)
KEGG pathway pmaa01240
Organism: Pseudoalteromonas marina (Prokaryotes > Bacteria > other Gammaproteobacteria > Pseudoalteromonas)
Genes are placed on KEGG's reference pathway by orthology. The organism may not use every step.
Class: Pathway map

[Riboflavin biosynthesis, plants and bacteria, GTP => riboflavin/FMN/FAD (module M00125, complete in this genome)]
1. GTP => 2,5-Diamino-6-(5-phospho-D-ribosylamino)pyrimidin-4(3H)-one. GTP + 4 H2O <=> Formate + 2,5-Diamino-6-(5-phospho-D-ribosylamino)pyrimidin-4(3H)-one + 2 Orthophosphate (R00425, EC 3.5.4.25). Catalysed by GTP cyclohydrolase II: CPA52_02830; 3,4-dihydroxy 2-butanone 4-phosphate synthase / GTP cyclohydrolase II: ribB (CPA52_03430).
2. 2,5-Diamino-6-(5-phospho-D-ribosylamino)pyrimidin-4(3H)-one => 5-Amino-6-(5'-phosphoribosylamino)uracil. 2,5-Diamino-6-(5-phospho-D-ribosylamino)pyrimidin-4(3H)-one + H2O <=> 5-Amino-6-(5'-phosphoribosylamino)uracil + Ammonia (R03459, EC 3.5.4.26). Catalysed by diaminohydroxyphosphoribosylaminopyrimidine deaminase / 5-amino-6-(5-phosphoribosylamino)uracil reductase: ribD (CPA52_03420).
3. 5-Amino-6-(5'-phosphoribosylamino)uracil => 5-Amino-6-(5'-phospho-D-ribitylamino)uracil. 5-Amino-6-(5'-phospho-D-ribitylamino)uracil + NADP+ <=> 5-Amino-6-(5'-phosphoribosylamino)uracil + NADPH + H+ (R03458, EC 1.1.1.193). Catalysed by diaminohydroxyphosphoribosylaminopyrimidine deaminase / 5-amino-6-(5-phosphoribosylamino)uracil reductase: ribD.
4. 5-Amino-6-(5'-phospho-D-ribitylamino)uracil => 5-Amino-6-(1-D-ribitylamino)uracil. 5-Amino-6-(5'-phospho-D-ribitylamino)uracil + H2O <=> 5-Amino-6-(1-D-ribitylamino)uracil + Orthophosphate (R07280, EC 3.1.3.104). Catalysed by FMN hydrolase / 5-amino-6-(5-phospho-D-ribitylamino)uracil phosphatase: CPA52_00550.
5. New starting compound: D-Ribulose 5-phosphate => L-3,4-Dihydroxybutan-2-one 4-phosphate. D-Ribulose 5-phosphate <=> L-3,4-Dihydroxybutan-2-one 4-phosphate + Formate (R07281, EC 4.1.99.12). Catalysed by 3,4-dihydroxy 2-butanone 4-phosphate synthase / GTP cyclohydrolase II: ribB.
6. 5-Amino-6-(1-D-ribitylamino)uracil + L-3,4-Dihydroxybutan-2-one 4-phosphate => 6,7-Dimethyl-8-(D-ribityl)lumazine. 5-Amino-6-(1-D-ribitylamino)uracil + L-3,4-Dihydroxybutan-2-one 4-phosphate <=> 6,7-Dimethyl-8-(D-ribityl)lumazine + 2 H2O + Orthophosphate (R04457, EC 2.5.1.78). Catalysed by 6,7-dimethyl-8-ribityllumazine synthase: CPA52_03435.
7. 6,7-Dimethyl-8-(D-ribityl)lumazine => Riboflavin. 2 6,7-Dimethyl-8-(D-ribityl)lumazine <=> Riboflavin + 5-Amino-6-(1-D-ribitylamino)uracil (R00066, EC 2.5.1.9). Catalysed by riboflavin synthase: CPA52_03425, CPA52_09180.
8. Riboflavin => FMN. ATP + Riboflavin <=> ADP + FMN (R00549, EC 2.7.1.26). Catalysed by riboflavin kinase / FMN adenylyltransferase: CPA52_11495.
9. FMN => FAD. ATP + FMN <=> Diphosphate + FAD (R00161, EC 2.7.7.2). Catalysed by riboflavin kinase / FMN adenylyltransferase: CPA52_11495.

[Ubiquinone biosynthesis, prokaryotes, chorismate (+ polyprenyl-PP) => ubiquinol (module M00117, complete in this genome)]
1. Chorismate <=> 4-Hydroxybenzoate. 4-Hydroxybenzoate + Pyruvate <=> Chorismate (R01302, EC 4.1.3.40). Catalysed by chorismate lyase: CPA52_03640.
2. 4-Hydroxybenzoate + all-trans-Polyprenyl diphosphate => 4-Hydroxy-3-polyprenylbenzoate. all-trans-Polyprenyl diphosphate + 4-Hydroxybenzoate <=> 4-Hydroxy-3-polyprenylbenzoate + Diphosphate (R05000, EC 2.5.1.39). Catalysed by 4-hydroxybenzoate polyprenyltransferase: ubiA (CPA52_03645).
3. 4-Hydroxy-3-polyprenylbenzoate => 2-Polyprenylphenol. 2-Polyprenylphenol + CO2 <=> 4-Hydroxy-3-polyprenylbenzoate (R04985, EC 4.1.1.98). Catalysed by 4-hydroxy-3-polyprenylbenzoate decarboxylase: CPA52_00625; flavin prenyltransferase: CPA52_03710.
4. 2-Polyprenylphenol => 2-Polyprenyl-6-hydroxyphenol. 2-Polyprenylphenol + NADPH + H+ + Oxygen <=> 2-Polyprenyl-6-hydroxyphenol + NADP+ + H2O (R08768, EC 1.14.13.240). Catalysed by 2-polyprenylphenol 6-hydroxylase: CPA52_03030.
5. 2-Polyprenyl-6-hydroxyphenol => 2-Polyprenyl-6-methoxyphenol. 2-Polyprenyl-6-hydroxyphenol + S-Adenosyl-L-methionine <=> 2-Polyprenyl-6-methoxyphenol + S-Adenosyl-L-homocysteine (R08769, EC 2.1.1.222). Catalysed by 2-polyprenyl-6-hydroxyphenyl methylase / 3-demethylubiquinone-9 3-methyltransferase: CPA52_07640.
6. 2-Polyprenyl-6-methoxyphenol => 2-Methoxy-6-all-trans-polyprenyl-1,4-benzoquinol. 2-Polyprenyl-6-methoxyphenol + Oxygen <=> 2-Methoxy-6-all-trans-polyprenyl-1,4-benzoquinol + H2O (R12658, EC 1.14.13.-). Catalysed by 2-octaprenyl-6-methoxyphenol hydroxylase: CPA52_03025.
7. 2-Methoxy-6-all-trans-polyprenyl-1,4-benzoquinol => 5-Methoxy-2-methyl-3-(all-trans-polyprenyl)benzene-1,4-diol. S-Adenosyl-L-methionine + 2-Methoxy-6-all-trans-polyprenyl-1,4-benzoquinol <=> S-Adenosyl-L-homocysteine + 5-Methoxy-2-methyl-3-(all-trans-polyprenyl)benzene-1,4-diol (R09737, EC 2.1.1.201). Catalysed by demethylmenaquinone methyltransferase / 2-methoxy-6-polyprenyl-1,4-benzoquinol methylase: CPA52_15585.
8. 5-Methoxy-2-methyl-3-(all-trans-polyprenyl)benzene-1,4-diol => 3-Demethylubiquinol. 5-Methoxy-2-methyl-3-(all-trans-polyprenyl)benzene-1,4-diol + Reduced acceptor + Oxygen <=> 3-Demethylubiquinol + Acceptor + H2O (R12067, EC 1.14.99.60). Catalysed by 3-demethoxyubiquinol 3-hydroxylase: CPA52_10835.
9. 3-Demethylubiquinol => Ubiquinol. S-Adenosyl-L-methionine + 3-Demethylubiquinol <=> S-Adenosyl-L-homocysteine + Ubiquinol (R12657, EC 2.1.1.64). Catalysed by 2-polyprenyl-6-hydroxyphenyl methylase / 3-demethylubiquinone-9 3-methyltransferase: CPA52_07640.

[Siroheme biosynthesis, glutamyl-tRNA => siroheme (module M00846, complete in this genome)]
1. L-Glutamyl-tRNA(Glu) => (S)-4-Amino-5-oxopentanoate. L-Glutamyl-tRNA(Glu) + NADPH + H+ <=> (S)-4-Amino-5-oxopentanoate + tRNA(Glu) + NADP+ (R04109, EC 1.2.1.70). Catalysed by glutamyl-tRNA reductase: CPA52_10745.
2. (S)-4-Amino-5-oxopentanoate => 5-Aminolevulinate. 5-Aminolevulinate <=> (S)-4-Amino-5-oxopentanoate (R02272, EC 5.4.3.8). Catalysed by glutamate-1-semialdehyde 2,1-aminomutase: hemL (CPA52_03960).
3. 5-Aminolevulinate => Porphobilinogen. 2 5-Aminolevulinate <=> Porphobilinogen + 2 H2O (R00036, EC 4.2.1.24). Catalysed by porphobilinogen synthase: CPA52_15630.
4. Porphobilinogen => Hydroxymethylbilane. 4 Porphobilinogen + H2O <=> Hydroxymethylbilane + 4 Ammonia (R00084, EC 2.5.1.61). Catalysed by hydroxymethylbilane synthase: CPA52_00595.
5. Hydroxymethylbilane => Uroporphyrinogen III. Hydroxymethylbilane <=> Uroporphyrinogen III + H2O (R03165, EC 4.2.1.75). Catalysed by uroporphyrinogen III methyltransferase / synthase: CPA52_00600.
6. Uroporphyrinogen III => Precorrin 2. 2 S-Adenosyl-L-methionine + Uroporphyrinogen III <=> 2 S-Adenosyl-L-homocysteine + Precorrin 2 (R03194, EC 2.1.1.107). Catalysed by uroporphyrin-III C-methyltransferase / precorrin-2 dehydrogenase / sirohydrochlorin ferrochelatase: cobA (CPA52_01305); uroporphyrin-III C-methyltransferase: cobA (CPA52_09385); uroporphyrinogen III methyltransferase / synthase: CPA52_00600.
7. Precorrin 2 => Sirohydrochlorin. Precorrin 2 + NAD+ <=> Sirohydrochlorin + NADH + H+ (R03947, EC 1.3.1.76). Catalysed by uroporphyrin-III C-methyltransferase / precorrin-2 dehydrogenase / sirohydrochlorin ferrochelatase: cobA.
8. Sirohydrochlorin => Siroheme. Siroheme + 2 H+ <=> Fe2+ + Sirohydrochlorin (R02864, EC 4.99.1.4). Catalysed by uroporphyrin-III C-methyltransferase / precorrin-2 dehydrogenase / sirohydrochlorin ferrochelatase: cobA.

[Tetrahydrofolate biosynthesis, GTP => THF (module M00126, complete in this genome)]
1. GTP => Formamidopyrimidine nucleoside triphosphate. GTP + H2O <=> Formamidopyrimidine nucleoside triphosphate (R00428, EC 3.5.4.16). Catalysed by GTP cyclohydrolase IA: folE (CPA52_00455); GTP cyclohydrolase IB: CPA52_02920.
2. Formamidopyrimidine nucleoside triphosphate => 2,5-Diaminopyrimidine nucleoside triphosphate. Formamidopyrimidine nucleoside triphosphate + H2O <=> 2,5-Diaminopyrimidine nucleoside triphosphate + Formate (R05046, EC 3.5.4.16). Catalysed by GTP cyclohydrolase IA: folE; GTP cyclohydrolase IB: CPA52_02920.
3. 2,5-Diaminopyrimidine nucleoside triphosphate <=> 2,5-Diamino-6-(5'-triphosphoryl-3',4'-trihydroxy-2'-oxopentyl)-amino-4-oxopyrimidine (R05048, EC 3.5.4.16). Catalysed by GTP cyclohydrolase IA: folE; GTP cyclohydrolase IB: CPA52_02920.
4. 2,5-Diamino-6-(5'-triphosphoryl-3',4'-trihydroxy-2'-oxopentyl)-amino-4-oxopyrimidine => 7,8-Dihydroneopterin 3'-triphosphate. 7,8-Dihydroneopterin 3'-triphosphate + H2O <=> 2,5-Diamino-6-(5'-triphosphoryl-3',4'-trihydroxy-2'-oxopentyl)-amino-4-oxopyrimidine (R04639, EC 3.5.4.16). Catalysed by GTP cyclohydrolase IA: folE; GTP cyclohydrolase IB: CPA52_02920.
5. 7,8-Dihydroneopterin 3'-triphosphate => Dihydroneopterin phosphate. Reaction R04638. No gene is listed for this step.
6. Dihydroneopterin phosphate => 7,8-Dihydroneopterin. Reaction R04621. No gene is listed for this step.
- Alternative to steps 5-6: 7,8-Dihydroneopterin 3'-triphosphate => 7,8-Dihydroneopterin. 7,8-Dihydroneopterin 3'-triphosphate + 3 H2O <=> 7,8-Dihydroneopterin + 3 Orthophosphate (R04620, EC 3.1.3.1). Catalysed by alkaline phosphatase: CPA52_00250, CPA52_00255; alkaline phosphatase D: CPA52_06080.
7. 7,8-Dihydroneopterin => 6-(Hydroxymethyl)-7,8-dihydropterin. 7,8-Dihydroneopterin <=> Glycolaldehyde + 6-(Hydroxymethyl)-7,8-dihydropterin (R03504, EC 4.1.2.25). Catalysed by 7,8-dihydroneopterin aldolase/epimerase/oxygenase: folB (CPA52_03685).
8. 6-(Hydroxymethyl)-7,8-dihydropterin => 6-Hydroxymethyl-7,8-dihydropterin diphosphate. ATP + 6-(Hydroxymethyl)-7,8-dihydropterin <=> AMP + 6-Hydroxymethyl-7,8-dihydropterin diphosphate (R03503, EC 2.7.6.3). Catalysed by 2-amino-4-hydroxy-6-hydroxymethyldihydropteridine diphosphokinase: folK (CPA52_03690), folK (CPA52_12700).
9. From the product of step 7: 6-(Hydroxymethyl)-7,8-dihydropterin => Dihydropteroate. 6-(Hydroxymethyl)-7,8-dihydropterin + 4-Aminobenzoate <=> Dihydropteroate + H2O (R03066, EC 2.5.1.15). Catalysed by dihydropteroate synthase: folP (CPA52_04810).
10. From the product of step 8: 6-Hydroxymethyl-7,8-dihydropterin diphosphate => Dihydropteroate. 6-Hydroxymethyl-7,8-dihydropterin diphosphate + 4-Aminobenzoate <=> Diphosphate + Dihydropteroate (R03067, EC 2.5.1.15). Catalysed by dihydropteroate synthase: folP.
11. Dihydropteroate => Dihydrofolate. ATP + Dihydropteroate + L-Glutamate <=> ADP + Orthophosphate + Dihydrofolate (R02237, EC 6.3.2.12, 6.3.2.17). Catalysed by dihydrofolate synthase / folylpolyglutamate synthase: CPA52_04880.
12. Dihydrofolate <=> Tetrahydrofolate. Tetrahydrofolate + NAD+ <=> Dihydrofolate + NADH + H+ (R00936, EC 1.5.1.3). Catalysed by dihydrofolate reductase: CPA52_02150. Alternatively: Tetrahydrofolate + NADP+ <=> Dihydrofolate + NADPH + H+ (R00939, EC 1.5.1.3). Catalysed by dihydrofolate reductase: CPA52_02150.

[Pyridoxal phosphate biosynthesis, erythrose-4P => pyridoxal-P (module M00124, complete in this genome)]
1. D-Erythrose 4-phosphate <=> 4-Phospho-D-erythronate. D-Erythrose 4-phosphate + NAD+ + H2O <=> 4-Phospho-D-erythronate + NADH + H+ (R01825, EC 1.2.1.72). Catalysed by D-erythrose 4-phosphate dehydrogenase: gapA (CPA52_12745).
2. 4-Phospho-D-erythronate <=> 2-Oxo-3-hydroxy-4-phosphobutanoate. 4-Phospho-D-erythronate + NAD+ <=> 2-Oxo-3-hydroxy-4-phosphobutanoate + NADH + H+ (R04210, EC 1.1.1.290). Catalysed by erythronate-4-phosphate dehydrogenase: CPA52_04855.
3. 2-Oxo-3-hydroxy-4-phosphobutanoate <=> O-Phospho-4-hydroxy-L-threonine. O-Phospho-4-hydroxy-L-threonine + 2-Oxoglutarate <=> 2-Oxo-3-hydroxy-4-phosphobutanoate + L-Glutamate (R05085, EC 2.6.1.52). Catalysed by phosphoserine aminotransferase: CPA52_07650.
4. O-Phospho-4-hydroxy-L-threonine => 2-Amino-3-oxo-4-phosphonooxybutyrate. O-Phospho-4-hydroxy-L-threonine + NAD+ <=> 2-Amino-3-oxo-4-phosphonooxybutyrate + NADH + H+ (R05681, EC 1.1.1.262). Catalysed by 4-hydroxythreonine-4-phosphate dehydrogenase: pdxA (CPA52_02240).
5. 2-Amino-3-oxo-4-phosphonooxybutyrate => 3-Amino-2-oxopropyl phosphate. 2-Amino-3-oxo-4-phosphonooxybutyrate <=> 3-Amino-2-oxopropyl phosphate + CO2 (R07406, EC 1.1.1.262). Catalysed by 4-hydroxythreonine-4-phosphate dehydrogenase: pdxA.
6. 3-Amino-2-oxopropyl phosphate => Pyridoxine phosphate. 3-Amino-2-oxopropyl phosphate + 1-Deoxy-D-xylulose 5-phosphate <=> Pyridoxine phosphate + Orthophosphate + 2 H2O (R05838, EC 2.6.99.2). Catalysed by pyridoxine 5-phosphate synthase: CPA52_12030.
7. Pyridoxine phosphate => Pyridoxal phosphate. Pyridoxine phosphate + Oxygen <=> Hydrogen peroxide + Pyridoxal phosphate (R00278, EC 1.4.3.5). Catalysed by pyridoxamine 5'-phosphate oxidase: pdxH (CPA52_12420).

[NAD biosynthesis, aspartate => quinolinate => NAD (module M00115, complete in this genome)]
1. L-Aspartate => Iminoaspartate. L-Aspartate + Oxygen <=> Iminoaspartate + Hydrogen peroxide (R00481, EC 1.4.3.16). Catalysed by L-aspartate oxidase: CPA52_12080.
2. Iminoaspartate => Quinolinate. Quinolinate + 2 H2O + Orthophosphate <=> Iminoaspartate + Glycerone phosphate (R04292, EC 2.5.1.72). Catalysed by quinolinate synthase: CPA52_06035.
3. Quinolinate => Nicotinate D-ribonucleotide. Nicotinate D-ribonucleotide + Diphosphate + CO2 <=> Quinolinate + 5-Phospho-alpha-D-ribose 1-diphosphate (R03348, EC 2.4.2.19). Catalysed by nicotinate-nucleotide pyrophosphorylase (carboxylating): CPA52_02060.
4. Nicotinate D-ribonucleotide => Deamino-NAD+. ATP + Nicotinate D-ribonucleotide <=> Diphosphate + Deamino-NAD+ (R03005, EC 2.7.7.18). Catalysed by nicotinate-nucleotide adenylyltransferase: CPA52_10925.
5. Deamino-NAD+ => NAD+. ATP + Deamino-NAD+ + Ammonia <=> AMP + Diphosphate + NAD+ (R00189, EC 6.3.1.5). Catalysed by NAD+ synthase: nadE (CPA52_00465).

[Coenzyme A biosynthesis, pantothenate => CoA (module M00120, complete in this genome)]
1. Pantothenate => D-4'-Phosphopantothenate. ATP + Pantothenate <=> ADP + D-4'-Phosphopantothenate (R03018, EC 2.7.1.33). Catalysed by type III pantothenate kinase: CPA52_15515.
2. D-4'-Phosphopantothenate => (R)-4'-Phosphopantothenoyl-L-cysteine. CTP + D-4'-Phosphopantothenate + L-Cysteine <=> CMP + Diphosphate + (R)-4'-Phosphopantothenoyl-L-cysteine (R04231, EC 6.3.2.5). Catalysed by phosphopantothenoylcysteine decarboxylase / phosphopantothenate---cysteine ligase: coaBC (CPA52_02170).
3. (R)-4'-Phosphopantothenoyl-L-cysteine => Pantetheine 4'-phosphate. (R)-4'-Phosphopantothenoyl-L-cysteine <=> Pantetheine 4'-phosphate + CO2 (R03269, EC 4.1.1.36). Catalysed by phosphopantothenoylcysteine decarboxylase / phosphopantothenate---cysteine ligase: coaBC.
4. Pantetheine 4'-phosphate => Dephospho-CoA. ATP + Pantetheine 4'-phosphate <=> Diphosphate + Dephospho-CoA (R03035, EC 2.7.7.3). Catalysed by pantetheine-phosphate adenylyltransferase: CPA52_03810.
5. Dephospho-CoA => CoA. ATP + Dephospho-CoA <=> ADP + CoA (R00130, EC 2.7.1.24). Catalysed by dephospho-CoA kinase: CPA52_02035.

[Biotin biosynthesis, pimeloyl-ACP/CoA => biotin (module M00123, complete in this genome)]
1. Pimeloyl-[acyl-carrier protein] => 8-Amino-7-oxononanoate. Pimeloyl-[acyl-carrier protein] + L-Alanine <=> 8-Amino-7-oxononanoate + Acyl-carrier protein + CO2 (R10124, EC 2.3.1.47). Catalysed by 8-amino-7-oxononanoate synthase: CPA52_08500.
2. New starting compound: Pimeloyl-CoA => 8-Amino-7-oxononanoate. Pimeloyl-CoA + L-Alanine <=> 8-Amino-7-oxononanoate + CoA + CO2 (R03210, EC 2.3.1.47). Catalysed by 8-amino-7-oxononanoate synthase: CPA52_08500.
3. 8-Amino-7-oxononanoate => 7,8-Diaminononanoate. S-Adenosyl-L-methionine + 8-Amino-7-oxononanoate <=> S-Adenosyl-4-methylthio-2-oxobutanoate + 7,8-Diaminononanoate (R03231, EC 2.6.1.62). Catalysed by adenosylmethionine---8-amino-7-oxononanoate aminotransferase: CPA52_08510.
4. 7,8-Diaminononanoate => Dethiobiotin. ATP + 7,8-Diaminononanoate + CO2 <=> ADP + Orthophosphate + Dethiobiotin (R03182, EC 6.3.3.3). Catalysed by dethiobiotin synthetase: bioD (CPA52_08490).
5. Dethiobiotin => Biotin. Dethiobiotin + Sulfur donor + 2 S-Adenosyl-L-methionine + 2 e- + 2 H+ <=> Biotin + 2 L-Methionine + 2 5'-Deoxyadenosine (R01078, EC 2.8.1.6). Catalysed by biotin synthase: bioB (CPA52_08505).

[Molybdenum cofactor biosynthesis, GTP => molybdenum cofactor (module M00880, complete in this genome)]
1. GTP => (8S)-3',8-Cyclo-7,8-dihydroguanosine 5'-triphosphate. GTP + S-Adenosyl-L-methionine + Reduced acceptor <=> (8S)-3',8-Cyclo-7,8-dihydroguanosine 5'-triphosphate + 5'-Deoxyadenosine + L-Methionine + Acceptor (R09394, EC 4.1.99.22). Catalysed by GTP 3',8-cyclase: CPA52_09425.
2. (8S)-3',8-Cyclo-7,8-dihydroguanosine 5'-triphosphate => Precursor Z. (8S)-3',8-Cyclo-7,8-dihydroguanosine 5'-triphosphate + H2O <=> Precursor Z + Diphosphate (R11372, EC 4.6.1.17). Catalysed by cyclic pyranopterin monophosphate synthase: moaC (CPA52_09410).
3. Precursor Z => Molybdopterin. Precursor Z + 2 Thiocarboxy-[sulfur-carrier protein] <=> Molybdopterin + 2 Sulfur-carrier protein (R09395, EC 2.8.1.12). Catalysed by molybdopterin synthase catalytic subunit: CPA52_09400.
4. Molybdopterin => Adenylated molybdopterin. ATP + Molybdopterin <=> Diphosphate + Adenylated molybdopterin (R09726, EC 2.7.7.75). Catalysed by molybdopterin adenylyltransferase: moaB (CPA52_09415).
5. Adenylated molybdopterin => Molybdoenzyme molybdenum cofactor. Adenylated molybdopterin + Molybdate <=> Molybdoenzyme molybdenum cofactor + AMP + H2O (R09735, EC 2.10.1.1). Catalysed by molybdopterin molybdotransferase: CPA52_09475.

[Lipoic acid biosynthesis, plants and bacteria, octanoyl-ACP => dihydrolipoyl-E2/H (module M00881, complete in this genome)]
1. Octanoyl-[acp] => [Lipoyl-carrier protein E2]-N6-octanoyl-L-lysine. Octanoyl-[acp] + Lipoyl-carrier protein E2 <=> [Lipoyl-carrier protein E2]-N6-octanoyl-L-lysine + Acyl-carrier protein (R12427, EC 2.3.1.181). Catalysed by lipoyl(octanoyl) transferase: CPA52_10965.
2. [Lipoyl-carrier protein E2]-N6-octanoyl-L-lysine => Enzyme N6-(dihydrolipoyl)lysine. [Lipoyl-carrier protein E2]-N6-octanoyl-L-lysine + [Fe-S] cluster scaffold protein carrying a [4Fe-4S]2+ cluster + 2 S-Adenosyl-L-methionine + 2 Reduced [2Fe-2S] ferredoxin + 8 H+ <=> Enzyme N6-(dihydrolipoyl)lysine + [Fe-S] cluster scaffold protein + 2 Hydrogen sulfide + 4 Fe2+ + 2 L-Methionine + 2 5'-Deoxyadenosine + 2 Oxidized [2Fe-2S] ferredoxin (R12423, EC 2.8.1.8). Catalysed by lipoyl synthase: lipA (CPA52_10970).
3. From the substrate of step 1: Octanoyl-[acp] => [Glycine cleavage system H]-N6-octanoyl-L-lysine. Octanoyl-[acp] + Glycine cleavage system H <=> [Glycine cleavage system H]-N6-octanoyl-L-lysine + Acyl-carrier protein (R12428, EC 2.3.1.181). Catalysed by lipoyl(octanoyl) transferase: CPA52_10965.
4. [Glycine cleavage system H]-N6-octanoyl-L-lysine => Dihydrolipoylprotein. [Glycine cleavage system H]-N6-octanoyl-L-lysine + [Fe-S] cluster scaffold protein carrying a [4Fe-4S]2+ cluster + 2 S-Adenosyl-L-methionine + 2 Reduced [2Fe-2S] ferredoxin + 8 H+ <=> Dihydrolipoylprotein + [Fe-S] cluster scaffold protein + 2 Hydrogen sulfide + 4 Fe2+ + 2 L-Methionine + 2 5'-Deoxyadenosine + 2 Oxidized [2Fe-2S] ferredoxin (R12424, EC 2.8.1.8). Catalysed by lipoyl synthase: lipA.

[Glutathione biosynthesis, glutamate => glutathione (module M00118, complete in this genome)]
1. L-Glutamate => gamma-L-Glutamyl-L-cysteine. ATP + L-Glutamate + L-Cysteine <=> ADP + Orthophosphate + gamma-L-Glutamyl-L-cysteine (R00894, EC 6.3.2.2). Catalysed by glutamate---cysteine ligase: CPA52_11395.
2. gamma-L-Glutamyl-L-cysteine => Glutathione. ATP + gamma-L-Glutamyl-L-cysteine + Glycine <=> ADP + Orthophosphate + Glutathione (R00497, EC 6.3.2.3). Catalysed by glutathione synthase: CPA52_02490.

[Heme biosynthesis, plants and bacteria, glutamate => heme (module M00121, partly present)]
1. L-Glutamate => L-Glutamyl-tRNA(Glu). tRNA(Glu) + L-Glutamate + ATP <=> L-Glutamyl-tRNA(Glu) + Diphosphate + AMP (R05578, EC 6.1.1.17). Catalysed by glutamyl-tRNA synthetase: CPA52_12530.
